MAG1 (Sahak212/metabolic_models): UDP-alpha-D-glucose biosynthesis I
Organism: an organism or community that the file does not name
6 reactions and 3 genes.

reaction | equation | compartment | EC | gene rule | PMID
rxn00213_c0: UTP:alpha-D-glucose-1-phosphate uridylyltransferase | UTP + Glucose-1-phosphate <-> PPi + UDP-glucose | cytosol | 2.7.7.64, 2.7.7.9 | gnl_Prokka_MAG1_2_115715_116908 | -
rxn00704_c0: alpha-D-Glucose 1-phosphate 1,6-phosphomutase | Glucose-1-phosphate <-> D-glucose-6-phosphate | cytosol | 5.4.2.2, 2.7.5.1 | gnl_Prokka_MAG1_2_52762_51476 or gnl_Prokka_MAG1_2_114442_115677 | -
rxn00778_c0: D-Ribose 1,5-phosphomutase | Ribose 1-phosphate <-> ribose-5-phosphate | cytosol | 5.4.2.2, 2.7.5.1 | gnl_Prokka_MAG1_2_52762_51476 or gnl_Prokka_MAG1_2_114442_115677 | -
rxn02379_c0: alpha-D-Hexose 1-phosphate 1,6-phosphomutase | alpha-D-Hexose 1-phosphate <-> alpha-D-Hexose 6-phosphate | cytosol | 5.4.2.2, 2.7.5.1 | gnl_Prokka_MAG1_2_52762_51476 or gnl_Prokka_MAG1_2_114442_115677 | -
rxn12204_c0: alpha-D-glucose 1,6-phosphomutase | Glucose-1-phosphate <-> beta-D-Glucose 6-phosphate | cytosol | 5.4.2.2, 2.7.5.1 | gnl_Prokka_MAG1_2_52762_51476 or gnl_Prokka_MAG1_2_114442_115677 | -
rxn15115_c0: D-Ribose 1,5-phosphomutase | Ribose 1-phosphate <-> alpha-D-Ribose 5-phosphate | cytosol | 5.4.2.2, 2.7.5.1 | gnl_Prokka_MAG1_2_52762_51476 or gnl_Prokka_MAG1_2_114442_115677 | -